Reactions with no subsystem in Legionella longbeachae NSW150 (part 2 of 2)
Subsystem of KBase model GCF_000091785.1, a genome-scale metabolic model of Legionella longbeachae NSW150. It holds 227 reactions and 188 genes.

- NADPH + H+ + 10-methyl-3-oxo-dodecanoyl-ACP ⇌ NADP + 10-methyl-3-hydroxy-dodecanoyl-ACP in the cytosol. 10-methyl-3-oxo-dodecanoyl-ACP:NADP+ oxidoreductase (EC 1.1.1.0), encoded by fabG [LLO_RS07595] and LLO_RS08470 and LLO_RS08075 and LLO_RS15175.
- 10-methyl-3-hydroxy-dodecanoyl-ACP → H2O + 10-methyl-trans-dodec-2-enoyl-ACP in the cytosol. 10-methyl-3-hydroxy-dodecanoyl-ACP hydro-lyase (EC 4.2.1.0), no gene assigned.
- NADPH + H+ + 10-methyl-trans-dodec-2-enoyl-ACP → NADP + 10-methyl-dodecanoyl-ACP in the cytosol. 10-methyl-trans-dodec-2-enoyl-ACP:NADP+ oxidoreductase (A-specific) (EC 1.3.1.0), encoded by fabL [LLO_RS02695].
- Malonyl-acyl-carrierprotein- + 10-methyl-dodecanoyl-ACP → CO2 + ACP + 12-methyl-3-oxo-tetra-decanoyl-ACP in the cytosol. 10-methyl-dodecanoyl-ACP:malonyl-[acyl-carrier-protein] C-acyltransferase (decarboxylating) (EC 2.3.1.0), encoded by LLO_RS02710 and LLO_RS13195 and LLO_RS07585 and LLO_RS16730 and LLO_RS02715 and fabF [LLO_RS07605].
- NADPH + H+ + 12-methyl-3-oxo-tetra-decanoyl-ACP ⇌ NADP + 12-methyl-3-hydroxy-tetra-decanoyl-ACP in the cytosol. 12-methyl-3-oxo-tetra-decanoyl-ACP:NADP+ oxidoreductase (EC 1.1.1.0), encoded by fabG [LLO_RS07595] and LLO_RS08470 and LLO_RS08075 and LLO_RS15175.
- 12-methyl-3-hydroxy-tetra-decanoyl-ACP → H2O + 12-methyl-trans-tetra-dec-2-enoyl-ACP in the cytosol. 12-methyl-3-hydroxy-tetra-decanoyl-ACP hydro-lyase (EC 4.2.1.0), no gene assigned.
- NADH + H+ + 12-methyl-trans-tetra-dec-2-enoyl-ACP → NAD + 12-methyl-tetra-decanoyl-ACP in the cytosol. 12-methyl-trans-tetra-dec-2-enoyl-ACP:NAD+ oxidoreductase (A-specific) (EC 1.3.1.0), encoded by fabI [LLO_RS01625] and LLO_RS05360.
- Malonyl-acyl-carrierprotein- + 12-methyl-tetra-decanoyl-ACP → CO2 + ACP + 14-methyl-3-oxo-hexa-decanoyl-ACP in the cytosol. 12-methyl-tetra-decanoyl-ACP:malonyl-[acyl-carrier-protein] C-acyltransferase (decarboxylating) (EC 2.3.1.0), encoded by LLO_RS02710 and LLO_RS07585 and LLO_RS13195 and LLO_RS16730 and LLO_RS02715 and fabF [LLO_RS07605].
- NADPH + H+ + 14-methyl-3-oxo-hexa-decanoyl-ACP ⇌ NADP + 14-methyl-3-hydroxy-hexa-decanoyl-ACP in the cytosol. 14-methyl-3-oxo-hexa-decanoyl-ACP:NADP+ oxidoreductase (EC 1.1.1.0), encoded by fabG [LLO_RS07595] and LLO_RS08470 and LLO_RS08075 and LLO_RS15175.
- 14-methyl-3-hydroxy-hexa-decanoyl-ACP → H2O + 14-methyl-trans-hexa-dec-2-enoyl-ACP in the cytosol. 14-methyl-3-hydroxy-hexa-decanoyl-ACP hydro-lyase (EC 4.2.1.0), no gene assigned.
- NADPH + H+ + 14-methyl-trans-hexa-dec-2-enoyl-ACP → NADP + 14-methyl-hexa-decanoyl-ACP in the cytosol. 14-methyl-trans-hexa-dec-2-enoyl-ACP:NADP+ oxidoreductase (A-specific) (EC 1.3.1.0), encoded by fabL [LLO_RS02695].
- NADH + H+ + 14-methyl-trans-hexa-dec-2-enoyl-ACP → NAD + 14-methyl-hexa-decanoyl-ACP in the cytosol. 14-methyl-trans-hexa-dec-2-enoyl-ACP:NAD+ oxidoreductase (A-specific) (EC 1.3.1.0), encoded by fabI [LLO_RS01625] and LLO_RS05360.
- NADPH + H+ + 12-methyl-trans-tetra-dec-2-enoyl-ACP → NADP + 12-methyl-tetra-decanoyl-ACP in the cytosol. 12-methyl-trans-tetra-dec-2-enoyl-ACP:NADP+ oxidoreductase (A-specific) (EC 1.3.1.0), encoded by fabL [LLO_RS02695].
- NADH + H+ + 10-methyl-trans-dodec-2-enoyl-ACP → NAD + 10-methyl-dodecanoyl-ACP in the cytosol. 10-methyl-trans-dodec-2-enoyl-ACP:NAD+ oxidoreductase (A-specific) (EC 1.3.1.0), encoded by fabI [LLO_RS01625] and LLO_RS05360.
- NADPH + H+ + 8-methyl-trans-dec-2-enoyl-ACP → NADP + 8-methyl-decanoyl-ACP in the cytosol. 8-methyl-trans-dec-2-enoyl-ACP:NADP+ oxidoreductase (A-specific) (EC 1.3.1.0), encoded by fabL [LLO_RS02695].
- NADPH + H+ + 6-methyl-trans-oct-2-enoyl-ACP → NADP + 6-methyl-octanoyl-ACP in the cytosol. 6-methyl-trans-oct-2-enoyl-ACP:NADP+ oxidoreductase (A-specific) (EC 1.3.1.0), encoded by fabL [LLO_RS02695].
- NADH + H+ + 4-methyl-trans-hex-2-enoyl-ACP → NAD + 4-methyl-hexanoyl-ACP in the cytosol. 4-methyl-trans-hex-2-enoyl-ACP:NAD+ oxidoreductase (A-specific) (EC 1.3.1.0), encoded by fabI [LLO_RS01625] and LLO_RS05360.
- 24 UDP-N-acetylglucosamine + Anteisoheptadecanoyllipoteichoic acid (n=24), linked, unsubstituted ⇌ 24 UDP + Anteisoheptadecanoyllipoteichoic acid (n=24), linked, N-acetyl-D-glucosamine in the cytosol. anteisoheptadecanoyl-lipoteichoic acid synthesis (n=24), linked, N-acetylglucosamine substituted (EC 2.7.8.-), encoded by LLO_RS10555.
- Citrate ⇌ Isocitrate in the cytosol. citrate hydroxymutase (EC 4.2.1.3), encoded by acnA [LLO_RS03455] and LLO_RS02325 and acnA [LLO_RS08665] and acnA [LLO_RS14790].
- → DNA replication in the cytosol. DNA replication, encoded by LLO_RS00905 and ligD [LLO_RS05160] and parC [LLO_RS17245] and LLO_RS09055 and ligA [LLO_RS09855] and ssb [LLO_RS02670] and smc [LLO_RS14005] and dnaN [LLO_RS00050] and topA [LLO_RS03290] and scpB [LLO_RS09050] and gyrB [LLO_RS00060] and holA [LLO_RS11865] and LLO_RS07620 and uvrD [LLO_RS05415] and dnaA [LLO_RS00045] and dnaE [LLO_RS06875] and dnaX [LLO_RS01570] and parE [LLO_RS03940] and gyrA [LLO_RS09195] and dnaG [LLO_RS14465].
- Isopentenyldiphosphate + all-trans-Heptaprenyl diphosphate → PPi + H+ + Farnesylfarnesylgeraniol in the cytosol. rxn12008 (EC 2.5.1.-), encoded by LLO_RS13530 and LLO_RS16895.
- H2O + gly-asp-L ⇌ Glycine + L-Aspartate in the cytosol. aminopeptidase (EC 3.4.13.18), encoded by (LLO_RS16235 and map [LLO_RS11415]) or LLO_RS13375 or (pepN [LLO_RS08160] and pepN [LLO_RS01325]) or LLO_RS12850 or LLO_RS13395 or LLO_RS12850.
- H2O + Gly-Phe ⇌ Glycine + L-Phenylalanine in the cytosol. Gly-Phe aminopeptidase (EC 3.4.11.2), encoded by (LLO_RS16235 and map [LLO_RS11415]) or LLO_RS13375 or (pepN [LLO_RS08160] and pepN [LLO_RS01325]) or LLO_RS12850 or LLO_RS13395 or LLO_RS12850.
- H2O + L-alanylglycine ⇌ Glycine + L-Alanine in the cytosol. aminopeptidase (EC 3.4.13.18), encoded by (LLO_RS16235 and map [LLO_RS11415]) or LLO_RS13375 or (pepN [LLO_RS08160] and pepN [LLO_RS01325]) or LLO_RS12850 or LLO_RS13395 or LLO_RS12850.
- H2O + Gly-Tyr ⇌ Glycine + L-Tyrosine in the cytosol. Gly-Try aminopeptidase (EC 3.4.11.2), encoded by (LLO_RS16235 and map [LLO_RS11415]) or LLO_RS13375 or (pepN [LLO_RS08160] and pepN [LLO_RS01325]) or LLO_RS12850 or LLO_RS13395 or LLO_RS12850.
- H2O + Gly-Gln ⇌ Glycine + L-Glutamine in the cytosol. aminopeptidase (EC 3.4.13.18), encoded by (LLO_RS16235 and map [LLO_RS11415]) or LLO_RS13375 or (pepN [LLO_RS08160] and pepN [LLO_RS01325]) or LLO_RS12850 or LLO_RS13395 or LLO_RS12850.
- H2O + Gly-Cys ⇌ Glycine + L-Cysteine in the cytosol. Gly-Cys aminopeptidase (EC 3.4.11.2), encoded by (LLO_RS16235 and map [LLO_RS11415]) or LLO_RS13375 or (pepN [LLO_RS08160] and pepN [LLO_RS01325]) or LLO_RS12850 or LLO_RS13395 or LLO_RS12850.
- H2O + gly-glu-L ⇌ L-Glutamate + Glycine in the cytosol. methionyl aminopeptidase, encoded by (LLO_RS16235 and map [LLO_RS11415]) or LLO_RS13375 or (pepN [LLO_RS08160] and pepN [LLO_RS01325]) or LLO_RS12850 or LLO_RS13395 or LLO_RS12850.
- ATP + L-Glutamate + 10-Formyltetrahydrofolate → ADP + Phosphate + H+ + 10-Formyl-THF-L-glutamate in the cytosol. 10-Formyltetrahydrofolate:L-glutamate ligase (ADP-forming) (EC 6.3.2.12, 6.3.2.17), encoded by folC [LLO_RS11885].
- H2O + ala-L-glu-L ⇌ L-Glutamate + L-Alanine in the cytosol. methionyl aminopeptidase, encoded by (LLO_RS16235 and map [LLO_RS11415]) or LLO_RS13375 or (pepN [LLO_RS08160] and pepN [LLO_RS01325]) or LLO_RS12850 or LLO_RS13395 or LLO_RS12850.
- 2-Oxoglutarate + 4-Hydroxy-L-glutamate ⇌ L-Glutamate + 4-Hydroxy-2-oxoglutarate in the cytosol. 4-Hydroxy-L-glutamate:2-oxoglutarate aminotransferase (EC 2.6.1.23), encoded by LLO_RS16910 and LLO_RS17210.
- L-Glutamate + H+ + L-3-Cyanoalanine → H2O + CO2 + gamma-Glutamyl-3-aminopropiononitrile in the cytosol. gamma-glutamyltranspeptidase family protein (EC 2.3.2.2), encoded by ggt [LLO_RS02115].
- H2O + ala-L-Thr-L ⇌ L-Alanine + L-Threonine in the cytosol. methionyl aminopeptidase, encoded by (LLO_RS16235 and map [LLO_RS11415]) or LLO_RS13375 or (pepN [LLO_RS08160] and pepN [LLO_RS01325]) or LLO_RS12850 or LLO_RS13395 or LLO_RS12850.
- H2O + Ala-Gln ⇌ L-Alanine + L-Glutamine in the cytosol. aminopeptidase (EC 3.4.13.18), encoded by (LLO_RS16235 and map [LLO_RS11415]) or LLO_RS13375 or (pepN [LLO_RS08160] and pepN [LLO_RS01325]) or LLO_RS12850 or LLO_RS13395 or LLO_RS12850.
- H2O + ala-L-asp-L ⇌ L-Alanine + L-Aspartate in the cytosol. aminopeptidase (EC 3.4.13.18), encoded by (LLO_RS16235 and map [LLO_RS11415]) or LLO_RS13375 or (pepN [LLO_RS08160] and pepN [LLO_RS01325]) or LLO_RS12850 or LLO_RS13395 or LLO_RS12850.
- H2O + Ala-His ⇌ L-Alanine + L-Histidine in the cytosol. aminopeptidase (EC 3.4.13.18), encoded by (LLO_RS16235 and map [LLO_RS11415]) or LLO_RS13375 or (pepN [LLO_RS08160] and pepN [LLO_RS01325]) or LLO_RS12850 or LLO_RS13395 or LLO_RS12850.
- H2O + H+ + met-L-ala-L ⇌ L-Alanine + L-Methionine in the cytosol. methionyl aminopeptidase, encoded by (LLO_RS16235 and map [LLO_RS11415]) or LLO_RS13375 or (pepN [LLO_RS08160] and pepN [LLO_RS01325]) or LLO_RS12850 or LLO_RS13395 or LLO_RS12850.
- H2O + Gly-Met ⇌ Glycine + L-Methionine in the cytosol. aminopeptidase (EC 3.4.13.18), encoded by (LLO_RS16235 and map [LLO_RS11415]) or LLO_RS13375 or (pepN [LLO_RS08160] and pepN [LLO_RS01325]) or LLO_RS12850 or LLO_RS13395 or LLO_RS12850.
- H2O + Gly-Leu ⇌ Glycine + L-Leucine in the cytosol. Gly-Leu aminopeptidase (EC 3.4.11.2), encoded by (LLO_RS16235 and map [LLO_RS11415]) or LLO_RS13375 or (pepN [LLO_RS08160] and pepN [LLO_RS01325]) or LLO_RS12850 or LLO_RS13395 or LLO_RS12850.
- H2O + gly-asn-L ⇌ Glycine + L-Asparagine in the cytosol. methionyl aminopeptidase, encoded by (LLO_RS16235 and map [LLO_RS11415]) or LLO_RS13375 or (pepN [LLO_RS08160] and pepN [LLO_RS01325]) or LLO_RS12850 or LLO_RS13395 or LLO_RS12850.
- O2 + L-Phenylalanine + Tetrahydrobiopterin → L-Tyrosine + 4a-Hydroxytetrahydrobiopterin in the cytosol. L-phenylalanine,tetrahydrobiopterin:oxygen oxidoreductase(4-hydroxylating) (EC 1.14.16.1), encoded by phhA [LLO_RS13470].
- 4a-Hydroxytetrahydrobiopterin ⇌ H2O + Dihydrobiopterin in the cytosol. 4a-hydroxytetrahydrobiopterin hydro-lyase (EC 4.2.1.96), encoded by LLO_RS06900.
- NADPH + H+ + 14-methyl-trans-pentadec-2-enoyl-ACP → NADP + 14-methyl-pentadecanoyl-ACP in the cytosol. 14-methyl-trans-pentadec-2-enoyl-ACP:NADP+ oxidoreductase (A-specific) (EC 1.3.1.0), encoded by fabL [LLO_RS02695].
- NADPH + H+ + 10-methyl-trans-undec-2-enoyl-ACP → NADP + 10-methyl-undecanoyl-ACP in the cytosol. 10-methyl-trans-undec-2-enoyl-ACP:NADP+ oxidoreductase (A-specific) (EC 1.3.1.0), encoded by fabL [LLO_RS02695].
- Malonyl-acyl-carrierprotein- + 10-methyl-undecanoyl-ACP → CO2 + ACP + 12-methyl-3-oxo-tridecanoyl-ACP in the cytosol. 10-methyl-undecanoyl-ACP:malonyl-[acyl-carrier-protein] C-acyltransferase (decarboxylating) (EC 2.3.1.0), encoded by LLO_RS02710 and LLO_RS13195 and LLO_RS07585 and LLO_RS16730 and LLO_RS02715 and fabF [LLO_RS07605].
- NADPH + H+ + 12-methyl-3-oxo-tridecanoyl-ACP ⇌ NADP + 12-methyl-3-hydroxy-tridecanoyl-ACP in the cytosol. 12-methyl-3-oxo-tridecanoyl-ACP:NADP+ oxidoreductase (EC 1.1.1.0), encoded by fabG [LLO_RS07595] and LLO_RS08470 and LLO_RS08075 and LLO_RS15175.
- NAD + TTP ⇌ NADP + H+ + dTDP in the cytosol. NAD kinase (dTTP) (EC 2.7.1.23), encoded by LLO_RS01280.
- 24 UDP-N-acetylglucosamine + Palmitoyllipoteichoic acid (n=24), linked, unsubstituted ⇌ 24 UDP + Palmitoyllipoteichoic acid (n=24), linked, N-acetyl-D-glucosamine in the cytosol. palmitoyl-lipoteichoic acid synthesis (n=24), linked, N-acetylglucosamine substituted (EC 2.7.8.-), encoded by LLO_RS10555.
- H2O + gly-pro-L → Glycine + L-Proline in the cytosol. methionyl aminopeptidase, encoded by (LLO_RS16235 and map [LLO_RS11415]) or LLO_RS13375 or (pepN [LLO_RS08160] and pepN [LLO_RS01325]) or LLO_RS12850 or LLO_RS13395 or LLO_RS12850.
- O2 + 2 2-Methylbutyryl-CoA ⇌ 2 H2O + 2 Tiglyl-CoA in the cytosol. (S)-2-methylbutanoyl-CoA:oxygen 2,3-oxidoreductase (EC 1.3.99.2), encoded by LLO_RS13185 and LLO_RS04575 and LLO_RS11480 and LLO_RS02375.
- ATP + CoA + fa4 → PPi + AMP + fa4coa in the cytosol. FACOAL150(anteiso) (EC 6.2.1.3), encoded by LLO_RS11305 and LLO_RS13840 and LLO_RS15000 and LLO_RS13205 and LLO_RS07790 and LLO_RS13200 and LLO_RS05025.
- NADPH + H+ + 8-methyl-trans-non-2-enoyl-ACP → NADP + 8-methyl-nonanoyl-ACP in the cytosol. 8-methyl-trans-non-2-enoyl-ACP:NADP+ oxidoreductase (A-specific) (EC 1.3.1.0), encoded by fabL [LLO_RS02695].
- Malonyl-acyl-carrierprotein- + 8-methyl-nonanoyl-ACP → CO2 + ACP + 10-methyl-3-oxo-undecanoyl-ACP in the cytosol. 8-methyl-nonanoyl-ACP:malonyl-[acyl-carrier-protein] C-acyltransferase (decarboxylating) (EC 2.3.1.0), encoded by LLO_RS02710 and LLO_RS07585 and LLO_RS13195 and LLO_RS16730 and LLO_RS02715 and fabF [LLO_RS07605].
- NADPH + H+ + 10-methyl-3-oxo-undecanoyl-ACP ⇌ NADP + 10-methyl-3-hydroxy-undecanoyl-ACP in the cytosol. 10-methyl-3-oxo-undecanoyl-ACP:NADP+ oxidoreductase (EC 1.1.1.0), encoded by fabG [LLO_RS07595] and LLO_RS08470 and LLO_RS08075 and LLO_RS15175.
- NADPH + H+ + 6-methyl-trans-hept-2-enoyl-ACP → NADP + 6-methyl-heptanoyl-ACP in the cytosol. 6-methyl-trans-hept-2-enoyl-ACP:NADP+ oxidoreductase (A-specific) (EC 1.3.1.0), encoded by fabL [LLO_RS02695].
- Malonyl-acyl-carrierprotein- + 6-methyl-heptanoyl-ACP → CO2 + ACP + 8-methyl-3-oxo-nonanoyl-ACP in the cytosol. 6-methyl-heptanoyl-ACP:malonyl-[acyl-carrier-protein] C-acyltransferase (decarboxylating) (EC 2.3.1.0), encoded by LLO_RS02710 and LLO_RS13195 and LLO_RS07585 and LLO_RS16730 and LLO_RS02715 and fabF [LLO_RS07605].
- NADPH + H+ + 8-methyl-3-oxo-nonanoyl-ACP ⇌ NADP + 8-methyl-3-hydroxy-nonanoyl-ACP in the cytosol. 8-methyl-3-oxo-nonanoyl-ACP:NADP+ oxidoreductase (EC 1.1.1.0), encoded by fabG [LLO_RS07595] and LLO_RS08470 and LLO_RS08075 and LLO_RS15175.
- 24 UDP-N-acetylglucosamine + Anteisopentadecanoyllipoteichoic acid (n=24), linked, unsubstituted ⇌ 24 UDP + Anteisopentadecanoyllipoteichoic acid (n=24), linked, N-acetyl-D-glucosamine in the cytosol. anteisopentadecanoyl-lipoteichoic acid synthesis (n=24), linked, N-acetylglucosamine substituted (EC 2.7.8.-), encoded by LLO_RS10555.
- ATP + H2CO3 + AIR → ADP + Phosphate + H+ + 5'-Phosphoribosyl-4-carboxy-5-aminoimidazole in the cytosol. NCAIR synthetase and NCAIR mutase, encoded by purE [LLO_RS16570].
- NADH + H+ + 14-methyl-trans-pentadec-2-enoyl-ACP → NAD + 14-methyl-pentadecanoyl-ACP in the cytosol. 14-methyl-trans-pentadec-2-enoyl-ACP:NAD+ oxidoreductase (A-specific) (EC 1.3.1.0), encoded by fabI [LLO_RS01625] and LLO_RS05360.
- Acetyl-CoA + Carboxybiotin-carboxyl-carrier protein → Malonyl-CoA + Holo-[carboxylase] in the cytosol. Acetyl-CoA:carbon-dioxide ligase (ADP-forming) (EC 6.4.1.2), encoded by LLO_RS10535 and accD [LLO_RS11890].
- NADH + H+ + 10-methyl-trans-undec-2-enoyl-ACP → NAD + 10-methyl-undecanoyl-ACP in the cytosol. 10-methyl-trans-undec-2-enoyl-ACP:NAD+ oxidoreductase (A-specific) (EC 1.3.1.0), encoded by fabI [LLO_RS01625] and LLO_RS05360.
- NADH + H+ + 6-methyl-trans-hept-2-enoyl-ACP → NAD + 6-methyl-heptanoyl-ACP in the cytosol. 6-methyl-trans-hept-2-enoyl-ACP:NAD+ oxidoreductase (A-specific) (EC 1.3.1.0), encoded by fabI [LLO_RS01625] and LLO_RS05360.
- H+ + dATP + GMP ⇌ GDP + dADP in the cytosol. guanylate kinase (GMP:dATP), encoded by gmk [LLO_RS04650].
- → RNA transcription in the cytosol. RNA transcription, encoded by rnc [LLO_RS06545] and trmD [LLO_RS14385] and LLO_RS16255 and LLO_RS01605 and nusA [LLO_RS01500] and mnmC [LLO_RS07950] and LLO_RS02650 and rpoC [LLO_RS02500] and rpoB [LLO_RS02495] and rnpA [LLO_RS17430] and rpoD [LLO_RS14470].
- O2 + 4 H+ + 4 Cytochrome c2+ ⇌ 2 H2O + 4 Cytochrome c3+ in the cytosol. Ferrocytochrome-c:oxygen oxidoreductase (EC 1.7.2.1, 1.9.3.1), encoded by coxB [LLO_RS00785] or ctaD [LLO_RS00790] or LLO_RS00800.
- H2O + NAD + Aminoacetaldehyde → NADH + Glycine + 2 H+ in the cytosol. aldehyde dehydrogenase (aminoacetaldehyde, NAD), encoded by LLO_RS15865 and LLO_RS05690 and LLO_RS12620.
- H2O + Ala-Leu → L-Alanine + L-Leucine in the cytosol. aminopeptidase (EC 3.4.13.18), encoded by (LLO_RS16235 and map [LLO_RS11415]) or LLO_RS13375 or (pepN [LLO_RS08160] and pepN [LLO_RS01325]) or LLO_RS12850 or LLO_RS13395 or LLO_RS12850.
- ATP + CoA + fa12 → PPi + AMP + fa12coa in the cytosol. FACOAL170(anteiso) (EC 6.2.1.3), encoded by LLO_RS11305 and LLO_RS13840 and LLO_RS15000 and LLO_RS13205 and LLO_RS07790 and LLO_RS13200 and LLO_RS05025.
- O2 + 2-Octaprenyl-6-methoxyphenol → H2O + 2-Octaprenyl-6-methoxy-1,4-benzoquinone in the cytosol. 2-octaprenyl-6-methoxyphenol hydroxylase, encoded by ubiH [LLO_RS16855].
- → Protein biosynthesis in the cytosol. Protein biosynthesis, encoded by asnS [LLO_RS03100] and rpmB [LLO_RS13730] and rplA [LLO_RS02480] and rpsG [LLO_RS02510] and argS [LLO_RS12750] and rpsO [LLO_RS01520] and gatA [LLO_RS11665] and rplV [LLO_RS02555] and rpsB [LLO_RS08780] and rpsP [LLO_RS14395] and tyrS [LLO_RS13340] and rpsK [LLO_RS02640] and rpmC [LLO_RS02570] and rplT [LLO_RS01760] and rplD [LLO_RS02535] and rplF [LLO_RS02605] and rplC [LLO_RS02530] and gatC [LLO_RS11660] and pheS [LLO_RS01765] and ileS [LLO_RS09985] and rpmF [LLO_RS07575] and serS [LLO_RS13610] and aspS [LLO_RS08615] and rplO [LLO_RS02625] and rplE [LLO_RS02590] and rpsF [LLO_RS09245] and rpmE [LLO_RS12990] and alaS [LLO_RS05720] and rpmD [LLO_RS02620] and rpsE [LLO_RS02615] and rpsI [LLO_RS01790] and rplX [LLO_RS02585] and rplB [LLO_RS02545] and rpsN [LLO_RS02595] and tilS [LLO_RS10530] and rplU [LLO_RS13510] and rplL [LLO_RS02490] and leuS [LLO_RS11855] and LLO_RS09060 and pheT [LLO_RS01770] and rpsL [LLO_RS02505] and rplW [LLO_RS02540] and hisS [LLO_RS07840] and rpsD [LLO_RS02645] and rplN [LLO_RS02580] and LLO_RS04215 and rpsJ [LLO_RS02525] and glyQ [LLO_RS05425] and gltX [LLO_RS06320] and lysS [LLO_RS05780] and rpsU [LLO_RS14455] and rpsC [LLO_RS02560] and rpsS [LLO_RS02550] and rpsH [LLO_RS02600] and rpsR [LLO_RS09240] and glyS [LLO_RS05430] and rpmA [LLO_RS13505] and thrS [LLO_RS01745] and rpmG [LLO_RS13735] and rplS [LLO_RS14380] and fmt [LLO_RS03265] and rpsT [LLO_RS13410] and rpmI [LLO_RS01755] and cysS [LLO_RS06010] and rplM [LLO_RS01785] and metG [LLO_RS01010] and rplP [LLO_RS02565] and rpmH [LLO_RS17435] and gatB [LLO_RS11670] and rplQ [LLO_RS02655] and rplR [LLO_RS02610] and rplI [LLO_RS09230] and rpsQ [LLO_RS02575] and rplJ [LLO_RS02485] and rpsM [LLO_RS02635].
- NADPH + H+ + trans-Octodec-2-enoyl-ACP → NADP + Octodecanoyl-ACP in the cytosol. Octodecanoyl-ACP:NADP+ oxidoreductase (A-specific) (EC 1.3.1.0), encoded by fabL [LLO_RS02695].
- NADPH + H+ + 4-methyl-trans-pent-2-enoyl-ACP → NADP + 4-methyl-pentanoyl-ACP in the cytosol. 4-methyl-trans-pent-2-enoyl-ACP:NADP+ oxidoreductase (A-specific) (EC 1.3.1.0), encoded by fabL [LLO_RS02695].
- Malonyl-acyl-carrierprotein- + 4-methyl-pentanoyl-ACP → CO2 + ACP + 6-methyl-3-oxo-heptanoyl-ACP in the cytosol. 4-methyl-pentanoyl-ACP:malonyl-[acyl-carrier-protein] C-acyltransferase (decarboxylating) (EC 2.3.1.0), encoded by LLO_RS02710 and LLO_RS13195 and LLO_RS07585 and LLO_RS16730 and LLO_RS02715 and fabF [LLO_RS07605].
- NADPH + H+ + 6-methyl-3-oxo-heptanoyl-ACP ⇌ NADP + 6-methyl-3-hydroxy-heptanoyl-ACP in the cytosol. 6-methyl-3-oxo-heptanoyl-ACP:NADP+ oxidoreductase (EC 1.1.1.0), encoded by fabG [LLO_RS07595] and LLO_RS08470 and LLO_RS08075 and LLO_RS15175.
- NADPH + H+ + 12-methyl-trans-tridec-2-enoyl-ACP → NADP + 12-methyl-tridecanoyl-ACP in the cytosol. 12-methyl-trans-tridec-2-enoyl-ACP:NADP+ oxidoreductase (A-specific) (EC 1.3.1.0), encoded by fabL [LLO_RS02695].
- Malonyl-acyl-carrierprotein- + 12-methyl-tridecanoyl-ACP → CO2 + ACP + 14-methyl-3-oxo-pentadecanoyl-ACP in the cytosol. 12-methyl-tridecanoyl-ACP:malonyl-[acyl-carrier-protein] C-acyltransferase (decarboxylating) (EC 2.3.1.0), encoded by LLO_RS02710 and LLO_RS13195 and LLO_RS07585 and LLO_RS16730 and LLO_RS02715 and fabF [LLO_RS07605].
- NADPH + H+ + 14-methyl-3-oxo-pentadecanoyl-ACP ⇌ NADP + 14-methyl-3-hydroxy-pentadecanoyl-ACP in the cytosol. 14-methyl-3-oxo-pentadecanoyl-ACP:NADP+ oxidoreductase (EC 1.1.1.0), encoded by fabG [LLO_RS07595] and LLO_RS08470 and LLO_RS08075 and LLO_RS15175.
- Citrate ⇌ Acetate + Oxaloacetate in the cytosol. citrate oxaloacetate-lyase (forming acetate from the pro-S carboxymethyl group of citrate) (EC 4.1.3.6), encoded by LLO_RS15290.
- hexadecanoyl-acp + Malonyl-acyl-carrierprotein- → CO2 + ACP + 3-Oxooctodecanoyl-ACP in the cytosol. 3-Oxooctodecanoyl-ACP:malonyl-[acyl-carrier-protein] C-acyltransferase (decarboxylating) (EC 2.3.1.0), encoded by LLO_RS02710 and LLO_RS13195 and LLO_RS07585 and LLO_RS16730 and LLO_RS02715 and fabF [LLO_RS07605].
- NADPH + H+ + 3-Oxooctodecanoyl-ACP ⇌ NADP + 3-Hydroxyoctodecanoyl-ACP in the cytosol. 3-Hydroxyoctodecanoyl-ACP:NADP+ oxidoreductase (EC 1.1.1.0), encoded by fabG [LLO_RS07595] and LLO_RS08470 and LLO_RS08075 and LLO_RS15175.
- 24 UDP-N-acetylglucosamine + Isopentadecanoyllipoteichoic acid (n=24), linked, unsubstituted ⇌ 24 UDP + Isopentadecanoyllipoteichoic acid (n=24), linked, N-acetyl-D-glucosamine in the cytosol. isopentadecanoyl-lipoteichoic acid synthesis (n=24), linked, N-acetylglucosamine substituted (EC 2.7.8.-), encoded by LLO_RS10555.
- H2O + 5-Hydroxyisourate → CO2 + H+ + (R)-Allantoin in the cytosol. rxn04132, no gene assigned.
- D-mannose-6-phosphate ⇌ D-fructose-6-phosphate in the cytosol. D-mannose-6-phosphate aldose-ketose-isomerase (EC 5.3.1.8), encoded by LLO_RS01025.
- D-glucose-6-phosphate ⇌ D-fructose-6-phosphate in the cytosol. D-glucose-6-phosphate aldose-ketose-isomerase (EC 5.3.1.9), encoded by pgi [LLO_RS04540].
- ATP + DKH ⇌ ADP + H+ + DKHP in the cytosol. ATP:5-dehydro-2-deoxy-D-gluconate 6-phosphotransferase, encoded by iolC [LLO_RS11360].
- 24 UDP-N-acetylglucosamine + Isoheptadecanoyllipoteichoic acid (n=24), linked, unsubstituted ⇌ 24 UDP + Isoheptadecanoyllipoteichoic acid (n=24), linked, N-acetyl-D-glucosamine in the cytosol. isoheptadecanoyl-lipoteichoic acid synthesis (n=24), linked, N-acetylglucosamine substituted (EC 2.7.8.-), encoded by LLO_RS10555.
- ATP + CoA + fa1 → PPi + AMP + fa1coa in the cytosol. FACOAL140(ISO) (EC 6.2.1.3), encoded by LLO_RS11305 and LLO_RS13840 and LLO_RS15000 and LLO_RS13205 and LLO_RS07790 and LLO_RS13200 and LLO_RS05025.
- H+ + Malonate → CO2 + Acetate in the cytosol. malonate carboxy-lyase (biotin-independent/biotin-dependent) (EC 4.1.1.88, 4.1.1.89), encoded by LLO_RS12905 and LLO_RS12910 and mdcA [LLO_RS12915].
- Quinol + 2 NO ⇌ H2O + Chinone + Nitrous oxide in the cytosol. Nitrous-oxide:(acceptor) oxidoreductase (NO-forming) (EC 1.7.99.7), encoded by LLO_RS07130.
- NADH + H+ + 4-methyl-trans-pent-2-enoyl-ACP → NAD + 4-methyl-pentanoyl-ACP in the cytosol. 4-methyl-trans-pent-2-enoyl-ACP:NAD+ oxidoreductase (A-specific) (EC 1.3.1.0), encoded by fabI [LLO_RS01625] and LLO_RS05360.
- NADH + H+ + 12-methyl-trans-tridec-2-enoyl-ACP → NAD + 12-methyl-tridecanoyl-ACP in the cytosol. 12-methyl-trans-tridec-2-enoyl-ACP:NAD+ oxidoreductase (A-specific) (EC 1.3.1.0), encoded by fabI [LLO_RS01625] and LLO_RS05360.
- H2O + Glycerone-phosphate → Phosphate + Glycerone in the cytosol. Glycerone phosphate phosphohydrolase (alkaline optimum) (EC 3.1.3.1, 3.1.3.2), encoded by LLO_RS05370.
- H+ + Glycerol-3-phosphate + Palmitoyl-CoA → CoA + 1-hexadecanoyl-sn-glycerol 3-phosphate in the cytosol. glycerol-3-phosphate: acyl-coa acyltransferase (16:0) (EC 2.3.1.15), encoded by plsX [LLO_RS07580] and plsY [LLO_RS14445].
- Palmitoyl-CoA + 1-hexadecanoyl-sn-glycerol 3-phosphate → CoA + 1,2-dihexadecanoyl-sn-glycerol 3-phosphate in the cytosol. palmitoyl-1-acylglycerol-3-phosphate O-acyltransferase (EC 2.3.1.51), encoded by LLO_RS02135.
- ATP + CoA + fa11 → PPi + AMP + fa11coa in the cytosol. FACOAL170(ISO) (EC 6.2.1.3), encoded by LLO_RS11305 and LLO_RS15000 and LLO_RS13840 and LLO_RS13205 and LLO_RS07790 and LLO_RS13200 and LLO_RS05025.
- 24 UDP-N-acetylglucosamine + Stearoyllipoteichoic acid (n=24), linked, unsubstituted ⇌ 24 UDP + Stearoyllipoteichoic acid (n=24), linked, N-acetyl-D-glucosamine in the cytosol. stearoyl-lipoteichoic acid synthesis (n=24), linked, N-acetylglucosamine substituted (EC 2.7.8.-), encoded by LLO_RS10555.
- ATP + CoA + fa3 → PPi + AMP + fa3coa in the cytosol. FACOAL150(ISO) (EC 6.2.1.3), encoded by LLO_RS11305 and LLO_RS13840 and LLO_RS15000 and LLO_RS13205 and LLO_RS07790 and LLO_RS13200 and LLO_RS05025.
- NAD + Dihydrolipoamide ⇌ NADH + H+ + Lipoamide in the cytosol. Dihydrolipoamide:NAD+ oxidoreductase (EC 1.8.1.4), encoded by lpdA [LLO_RS08980].
- 24 UDP-N-acetylglucosamine + Isohexadecanoyllipoteichoic acid (n=24), linked, unsubstituted ⇌ 24 UDP + Isohexadecanoyllipoteichoic acid (n=24), linked, N-acetyl-D-glucosamine in the cytosol. isohexadecanoyl-lipoteichoic acid synthesis (n=24), linked, N-acetylglucosamine substituted (EC 2.7.8.-), encoded by LLO_RS10555.
- NADH + H+ + 8-methyl-trans-non-2-enoyl-ACP → NAD + 8-methyl-nonanoyl-ACP in the cytosol. 8-methyl-trans-non-2-enoyl-ACP:NAD+ oxidoreductase (A-specific) (EC 1.3.1.0), encoded by fabI [LLO_RS01625] and LLO_RS05360.
- H2O + 5-Hydroxyisourate → CO2 + H+ + Allantoin in the cytosol. rxn04133, no gene assigned.
- H2O + Acetamide → NH3 + Acetate in the cytosol. Acetamide amidohydrolase (EC 3.5.1.4), encoded by LLO_RS00110.
- 24 UDP-N-acetylglucosamine + Myristoyllipoteichoic acid (n=24), linked, unsubstituted ⇌ 24 UDP + Myristoyllipoteichoic acid (n=24), linked, N-acetyl-D-glucosamine in the cytosol. myristoyl-lipoteichoic acid synthesis (n=24), linked, N-acetylglucosamine substituted (EC 2.7.8.-), encoded by LLO_RS10555.
- NADP + Protein dithiol ⇌ NADPH + H+ + Protein disulfide in the cytosol. protein-dithiol:NADP+ oxidoreductase (EC 1.8.1.8), encoded by LLO_RS07150 and dsbD [LLO_RS03190].
- NADH + H+ + trans-Octodec-2-enoyl-ACP → NAD + Octodecanoyl-ACP in the cytosol. trans-Octodec-2-enoyl-ACP:NAD+ oxidoreductase (A-specific) (EC 1.3.1.0), encoded by fabI [LLO_RS01625] and LLO_RS05360.
- 24 UDP-N-acetylglucosamine + Isotetradecanoyllipoteichoic acid (n=24), linked, unsubstituted ⇌ 24 UDP + Isotetradecanoyllipoteichoic acid (n=24), linked, N-acetyl-D-glucosamine in the cytosol. isotetradecanoyl-lipoteichoic acid synthesis (n=24), linked, N-acetylglucosamine substituted (EC 2.7.8.-), encoded by LLO_RS10555.
- 2-Oxoglutarate + H+ + Isochorismate → CO2 + Pyruvate + SHCHC in the cytosol. menaquinone biosynthesis protein-related (EC 2.5.1.64, 4.1.1.71, 4.1.3.-), no gene assigned.
- Butyryl-CoA → Isobutyryl-CoA in the cytosol. 2-Methylpropanoyl-CoA CoA-carbonylmutase (EC 5.4.99.13), no gene assigned.
- O2 + 2 Isobutyryl-CoA → 2 H2O + 2 Methacrylyl-CoA in the cytosol. 2-Methylpropanoyl-CoA:oxygen 2,3-oxidoreductase (EC 1.3.99.2), encoded by LLO_RS13185 and LLO_RS04575 and LLO_RS11480 and LLO_RS02375.
- H2O + Adenosine 3-5-bisphosphate → Phosphate + AMP in the cytosol. Adenosine 3',5'-bisphosphate 3'-phosphohydrolase (EC 3.1.3.7), no gene assigned.
- 2 Phosphatidylglycerol dioctadecanoyl → Glycerol + Stearoylcardiolipin (B. subtilis) in the cytosol. stearoyl-cardiolipin synthase, no gene assigned.
- NAD + 4-Hydroxy-benzylalcohol → NADH + H+ + p-Hydroxybenzaldehyde in the cytosol. 4-hydroxy-benzyl-alcohol dehydrogenase, no gene assigned.
- H2O + trdox + Peptide-L-methionine ⇌ trdrd + Peptide-L-methionine (R)-S-oxide in the cytosol. peptide-methionine:thioredoxin-disulfide S-oxidoreductase (EC 1.8.4.12), encoded by LLO_RS00715.
- H2O2 + trdrd → 2 H2O + trdox in the cytosol. hydrogen peroxide reductase (thioredoxin) (EC 1.11.1.-), encoded by trxA [LLO_RS00450] and LLO_RS07670.